Thiamine metabolism in Helicobacter pylori Shi417
Subsystem of Path2Models BMID000000142605, a genome-scale metabolic model of Helicobacter pylori Shi417. It holds 10 reactions and 7 genes.
The model assigns no subsystems; reactions are grouped by the KEGG pathway of their KEGG reaction, so a group may be only a fragment of its pathway. Arrows are two-way because the pipeline did not curate directions.

reaction | equation | compartment | EC | gene rule | PMID
ATP:thiamine-diphosphate phosphotransferase | Thiamin triphosphate + ADP <=> ATP + Thiamine diphosphate | intracellular | 2.7.4.15, 2.7.6.2 | HPSH417_06335 | -
ATP:thiamine diphosphotransferase | H(+) + AMP + Thiamine diphosphate <=> ATP + Thiamine | intracellular | 2.7.6.2 | HPSH417_06335 | -
Thiamin hydrolase | H2O + Thiamine <=> H(+) + 4-amino-5-hydroxymethyl-2-methylpyrimidine + 5-(2-hydroxyethyl)-4-methylthiazole | intracellular | 3.5.99.2 | HPSH417_06325 | -
ATP:4-amino-5-hydroxymethyl-2-methylpyrimidine 5-phosphotransferase | H(+) + ADP + 4-amino-2-methyl-5-phosphonatomethylpyrimidine(2-) <=> ATP + 4-amino-5-hydroxymethyl-2-methylpyrimidine | intracellular | 2.7.1.49 | HPSH417_04130 | -
ATP:4-methyl-5-(2-hydroxyethyl)-thiazole 2-phosphotransferase | H(+) + ADP + 4-methyl-5-(2-phosphonatooxyethyl)thiazole(2-) <=> ATP + 5-(2-hydroxyethyl)-4-methylthiazole | intracellular | 2.7.1.50 | HPSH417_04135 | -
Thiamin-triphosphate phosphohydrolase | Thiamin triphosphate + H2O <=> H(+) + Thiamine diphosphate + phosphate | intracellular | 3.6.1.28 | HPSH417_06335 | -
L-cysteine:[ThiI] sulfurtransferase | L-cysteine zwitterion + [Enzyme]-cysteine <=> L-alanine zwitterion + [Enzyme]-S-sulfanylcysteine | intracellular | 2.8.1.7 | HPSH417_01110 | -
ATP:4-amino-2-methyl-5-phosphomethylpyrimidine phosphotransferase | 2-Methyl-4-amino-5-hydroxymethylpyrimidine diphosphate + ADP <=> ATP + 4-amino-2-methyl-5-phosphonatomethylpyrimidine(2-) | intracellular | 2.7.4.7 | HPSH417_04130 | -
2-methyl-4-amino-5-hydroxymethylpyrimidine-diphosphate:4-methyl-5-(2-phosphoethyl)-thiazole 2-methyl-4-aminopyridine-5-methenyltransferase | H(+) + 2-Methyl-4-amino-5-hydroxymethylpyrimidine diphosphate + 4-methyl-5-(2-phosphonatooxyethyl)thiazole(2-) <=> diphosphate(3-) + thiamine(1+) monophosphate(2-) | intracellular | 2.5.1.3 | HPSH417_04125 | -
1-Deoxy-D-xylulose-5-phosphate pyruvate-lyase (carboxylating) | H(+) + pyruvate + D-glyceraldehyde 3-phosphate <=> CO(2) + 1-deoxy-D-xylulose 5-phosphate(2-) | intracellular | 2.2.1.7 | HPSH417_01760 | -